AGORA2 Escherichia coli Envira 10 1: Terpenoid backbone biosynthesis
Organism: Escherichia coli Envira 10 1
20 reactions and 16 genes.

1. 1-deoxy-D-xylulose 5-phosphate synthase, EC 4.1.3.37
   Glyceraldehyde 3-phosphate + H+ + Pyruvate → CO2 + 1-deoxy-D-xylulose 5-phosphate  (cytosol)
   Genes: 1115998.3.1036.peg

2. 1-deoxy-D-xylulose reductoisomerase, reversible, EC 1.1.1.267
   1-deoxy-D-xylulose 5-phosphate + H+ + NADPH ⇌ 2-C-methyl-D-erythritol 4-phosphate + NADP+  (cytosol)
   Genes: ECENVIRA101_RS03090 or WP_000811923.1

3. 2-C-methyl-D-erythritol 4-phosphate cytidylyltransferase, EC 2.7.7.60
   2-C-methyl-D-erythritol 4-phosphate + CTP + H+ → 4-(cytidine 5-diphospho)-2-C-methyl-D-erythritol + Diphosphate  (cytosol)
   Genes: WP_000246138.1 or ECENVIRA101_RS18155

4. 4-(cytidine 5-diphospho)-2-C-methyl-D-erythritol kinase, EC 2.7.1.148
   4-(cytidine 5-diphospho)-2-C-methyl-D-erythritol + ATP → 2-phospho-4-(cytidine 5-diphospho)-2-C-methyl-D-erythritol + ADP + H+  (cytosol)
   Genes: ECENVIRA101_RS08745

5. 2-C-methyl-D-erythritol 2,4-cyclodiphosphate synthase, EC 4.6.1.12
   2-phospho-4-(cytidine 5-diphospho)-2-C-methyl-D-erythritol → 2-C-methyl-D-erythritol 2,4-cyclodiphosphate + CMP  (cytosol)
   Genes: ECENVIRA101_RS18150 or WP_001219251.1

6. 2C-methyl-D-erythritol 2,4 cyclodiphosphate dehydratase, EC 1.17.7.1
   2-C-methyl-D-erythritol 2,4-cyclodiphosphate + NADH → 1-hydroxy-2-methyl-2-(E)-butenyl 4-diphosphate + H2O + NAD+  (cytosol)
   Genes: ECENVIRA101_RS17005

7. 1-hydroxy-2-methyl-2-(E)-butenyl 4-diphosphate reductase (dmpp), EC 1.17.1.2
   1-hydroxy-2-methyl-2-(E)-butenyl 4-diphosphate + H+ + NADH → Dimethylallyl diphosphate + H2O + NAD+  (cytosol)
   Genes: ECENVIRA101_RS02350 or WP_001166405.1

8. Dimethylallyl-diphosphate:aspulvinone-E dimethylallyltransferase
   Aspulvinone E + 2 Dimethylallyl diphosphate ⇌ Aspulvinone H + 2 Diphosphate  (cytosol)
   Genes: ECENVIRA101_RS25815

9. 4-hydroxy-3-methylbut-2-enyl diphosphate reductase (NADP), reversible, EC 1.17.1.2
   1-hydroxy-2-methyl-2-(E)-butenyl 4-diphosphate + H+ + NADPH ⇌ Dimethylallyl diphosphate + H2O + NADP+  (cytosol)
   Genes: ECENVIRA101_RS02350 or WP_001166405.1

10. dimethylallyl-diphosphate:leachianone-G 2-dimethylallyltransferase
   Dimethylallyl diphosphate + Leachianone G ⇌ Diphosphate + Sophoraflavanone G  (cytosol)
   Genes: ECENVIRA101_RS26485

11. dimethylallyl-diphosphate:naringenin 8-dimethylallyltransferase
   Dimethylallyl diphosphate + Naringenin ⇌ Flavaprenin + Diphosphate  (cytosol)
   Genes: ECENVIRA101_RS25505

12. 1-hydroxy-2-methyl-2-(E)-butenyl 4-diphosphate reductase (ipdp), EC 1.17.1.2
   1-hydroxy-2-methyl-2-(E)-butenyl 4-diphosphate + H+ + NADH → H2O + Isopentenyl diphosphate + NAD+  (cytosol)
   Genes: WP_001166405.1 or ECENVIRA101_RS02350

13. geranylgeranyltranstransferase, EC 2.5.1.81
   2-trans,6-trans,10-trans-geranylgeranyl diphosphate(3-) + Isopentenyl diphosphate → all-trans-Pentaprenyl diphosphate + Diphosphate  (cytosol)
   Genes: ECENVIRA101_RS21155

14. trans-pentaprenyltranstransferase, EC 2.5.1.90
   Isopentenyl diphosphate + all-trans-Pentaprenyl diphosphate → all-trans-Hexaprenyl diphosphate + Diphosphate  (cytosol)
   Genes: ECENVIRA101_RS21155

15. trans-hexaprenyltranstransferase, EC 2.5.1.30
   all-trans-Hexaprenyl diphosphate + Isopentenyl diphosphate → all-trans-Heptaprenyl diphosphate + Diphosphate  (cytosol)
   Genes: ECENVIRA101_RS21155

16. all-trans-Heptaprenyltransferase, EC 2.5.1.90
   all-trans-Heptaprenyl diphosphate + Isopentenyl diphosphate → all-trans-Octaprenyl diphosphate + Diphosphate  (cytosol)
   Genes: ECENVIRA101_RS21155

17. prenyl transferase, EC 2.5.1.30
   Farnesyl diphosphate + 4 Isopentenyl diphosphate → all-trans-Heptaprenyl diphosphate + 4 Diphosphate  (cytosol)

18. isopentenyl-diphosphateNAD(P)+ oxidoreductase, EC 1.17.1.2
   1-hydroxy-2-methyl-2-(E)-butenyl 4-diphosphate + H+ + NADPH → H2O + Isopentenyl diphosphate + NADP+  (cytosol)
   Genes: WP_001166405.1 or ECENVIRA101_RS02350

19. S-prenyl-L-cysteine:oxygen oxidoreductase
   H2O + O2 + Prenyl-L-cysteine → L-cysteine + Hydrogen peroxide + Prenal  (cytosol)
   Genes: WP_001355799.1

20. solanesyl-diphosphate:4-hydroxybenzoate nonaprenyltransferase
   4-hydroxybenzoate + all-trans-Nonaprenyl diphosphate; solanesyl diphosphate ⇌ Nonaprenyl-4-hydroxybenzoate + Diphosphate  (cytosol)
   Genes: ECENVIRA101_RS25815